Caprolactam degradation - Rhizobium rhizogenes K599
KEGG pathway aro00930
Organism: Rhizobium rhizogenes K599 (Prokaryotes > Bacteria > Alphaproteobacteria > Rhizobium)
Derived from the reference map by orthology, which does not show that the pathway is active here.
Class: Metabolism > Xenobiotics biodegradation and metabolism

Reactions
* epsilon-Caprolactone => 6-Hydroxyhexanoic acid. epsilon-Caprolactone + H2O <=> 6-Hydroxyhexanoic acid (R03751, EC 3.1.1.17). Catalysed by gluconolactonase: B0909_17615.
* 5-Carboxy-2-pentenoyl-CoA => (3S)-3-Hydroxyadipyl-CoA. 5-Carboxy-2-pentenoyl-CoA + H2O <=> (3S)-3-Hydroxyadipyl-CoA (R06942, EC 4.2.1.17). Catalysed by enoyl-CoA hydratase: B0909_11855; 3-hydroxyacyl-CoA dehydrogenase / enoyl-CoA hydratase / 3-hydroxybutyryl-CoA epimerase: B0909_11140.
* (3S)-3-Hydroxyadipyl-CoA => 3-Oxoadipyl-CoA. (3S)-3-Hydroxyadipyl-CoA + NAD+ <=> 3-Oxoadipyl-CoA + NADH + H+ (R06941, EC 1.1.1.35). Catalysed by 3-hydroxyacyl-CoA dehydrogenase / enoyl-CoA hydratase / 3-hydroxybutyryl-CoA epimerase: B0909_11140.
